beta-Alanine Metabolism (PW452683)

Organism: Bacteroides sp. 1_1_14
Category: Metabolic
Propagated by homology from PW000896

Description
Beta-Alanine metabolism starts as a product of aspartate metabolism. Aspartate is decarboxylated by aspartate 1-decarboxylase, releasing carbon dioxide and beta-alanine. Beta-Alanine is then metabolized through a pantothenate synthease resulting in pantothenic acid. Pantothenic acid then undergoes phosphorylation through an ATP-driven pantothenate kinase, resulting in D-4-phosphopantothenate. Pantothenate, vitamin B5, is a precursor for synthesis of 4'-phosphopantetheine moiety of coenzyme A and acyl carrier protein. Plants and microorganisms can synthesize pantothenate de novo, but animals must obtain it from diet. Enzymes of beta-alanine metabolism are targets for anti-microbial drugs.